Pathway: Taurine and hypotaurine metabolism - Providencia stuartii 2017-45-35
KEGG pathway ptha00430
Organism: Providencia stuartii 2017-45-35 (Prokaryotes > Bacteria > Enterobacteria > Providencia)
The steps and any description are KEGG's general ones. This genome's genes are matched to them by orthology.
Class: Metabolism > Metabolism of other amino acids

Phosphate acetyltransferase-acetate kinase pathway, acetyl-CoA => acetate (module M00579, complete in this genome)
Step 1: Acetyl-CoA <=> Acetyl phosphate. Acetyl-CoA + Orthophosphate <=> CoA + Acetyl phosphate (R00230, EC 2.3.1.8). Catalysed by phosphate acetyltransferase: pta (OI982_20925).
Step 2: Acetyl phosphate <=> Acetate. ATP + Acetate <=> ADP + Acetyl phosphate (R00315, EC 2.7.2.1). Catalysed by acetate kinase: ackA (OI982_20930).

Further reactions
Taurine => 5-L-Glutamyl-taurine. (5-L-Glutamyl)-peptide + Taurine <=> Peptide + 5-L-Glutamyl-taurine (R01687, EC 2.3.2.2). Catalysed by gamma-glutamyltranspeptidase / glutathione hydrolase: ggt (OI982_16555).

Modules complete in this genome
Phosphate acetyltransferase-acetate kinase pathway, acetyl-CoA => acetate (M00579)
